S82_minglc_871_04-11-2021 (andreas-wagner-uzh/community-assembly-2022): genome-scale metabolic model of an organism or community that the file does not name
File S82_minglc_871_04-11-2021.xml in the GitHub repository andreas-wagner-uzh/community-assembly-2022.

The model has 2163 reactions, 5616 metabolites and 0 genes. Metabolites by compartment: cytosol 4836, periplasm 447, extracellular space 333.
The model file names no subsystems; reactions are grouped by the subsystem or pathway that their identifiers have in BiGG, VMH, KEGG or MetaCyc, so a group may be only a fragment of its pathway.

Subsystems (reactions, genes):
- Transport: 775, 0
- Reactions with no subsystem: 754, 0
- Exchange and demand reactions: 316, 0
- Arginine and proline metabolism: 17, 0
- Tyrosine metabolism: 15, 0
- Benzoate degradation: 11, 0
- Fructose and mannose metabolism: 11, 0
- Aminobenzoate degradation: 11, 0
- Phenylalanine metabolism: 9, 0
- Pyrimidine metabolism: 8, 0
- Purine metabolism: 8, 0
- Glycine, serine and threonine metabolism: 7, 0
- Histidine metabolism: 7, 0
- Lysine biosynthesis: 6, 0
- Caffeine metabolism: 6, 0
- Vitamin B6 metabolism: 6, 0
- Butanoate metabolism: 6, 0
- Pantothenate and CoA biosynthesis: 5, 0
- Cysteine and methionine metabolism: 5, 0
- Alanine, aspartate and glutamate metabolism: 5, 0
- Pentose and glucuronate interconversions: 5, 0
- Folate biosynthesis: 5, 0
- Glyoxylate and dicarboxylate metabolism: 5, 0
- Ascorbate and aldarate metabolism: 5, 0
- C5-Branched dibasic acid metabolism: 5, 0
- beta-Alanine metabolism: 5, 0
- One carbon pool by folate: 5, 0
- Riboflavin metabolism: 5, 0
- Primary bile acid biosynthesis: 4, 0
- Retinol metabolism: 4, 0
- Pentose phosphate pathway: 4, 0
- Lysine degradation: 4, 0
- Glycolysis / Gluconeogenesis: 4, 0
- Thiamine metabolism: 4, 0
- Nicotinate and nicotinamide metabolism: 4, 0
- Starch and sucrose metabolism: 3, 0
- Phenylpropanoid biosynthesis: 3, 0
- Taurine and hypotaurine metabolism: 3, 0
- Propanoate metabolism: 3, 0
- Galactose metabolism: 3, 0
- Methane metabolism: 3, 0
- Ubiquinone and other terpenoid-quinone biosynthesis: 3, 0
- Phenylalanine, tyrosine and tryptophan biosynthesis: 3, 0
- Sulfur metabolism: 3, 0
- Toluene degradation: 3, 0
- Xylene degradation: 3, 0
- Pyruvate metabolism: 3, 0
- D-Arginine and D-ornithine metabolism: 3, 0
- Terpenoid backbone biosynthesis: 3, 0
- Chloroalkane and chloroalkene degradation: 2, 0
- Tryptophan metabolism: 2, 0
- Porphyrin and chlorophyll metabolism: 2, 0
- Carotenoid biosynthesis: 2, 0
- glycolate and glyoxylate degradation III: 2, 0
- Valine, leucine and isoleucine biosynthesis: 2, 0
- Citrate cycle (TCA cycle): 2, 0
- Spodoptera littoralis pheromone biosynthesis: 2, 0
- Cyanoamino acid metabolism: 2, 0
- Glutathione metabolism: 2, 0
- Amino sugar and nucleotide sugar metabolism: 2, 0
- DDT degradation: 2, 0
- Glycerophospholipid metabolism: 2, 0
- Isoflavonoid biosynthesis: 2, 0
- Steroid biosynthesis: 2, 0
- Synthesis and degradation of ketone bodies: 2, 0
- D-sorbitol biosynthesis I: 1, 0
- Fatty Acid Degradation: 1, 0
- sulfide oxidation III (persulfide dioxygenase): 1, 0
- choline-O-sulfate degradation: 1, 0
- Biotin metabolism: 1, 0
- superpathway of purines degradation in plants: 1, 0
- Carbon fixation in photosynthetic organisms: 1, 0
- superpathway of hexitol degradation (bacteria): 1, 0
- Inositol phosphate metabolism: 1, 0
- TCA cycle IV (2-oxoglutarate decarboxylase): 1, 0
- superoxide radicals degradation: 1, 0
- Steroid hormone biosynthesis: 1, 0
- Carbon fixation pathways in prokaryotes: 1, 0
- L-arginine degradation XI: 1, 0
- pyruvate fermentation to ethanol II: 1, 0
- superpathway of pentose and pentitol degradation: 1, 0
- manganese oxidation I: 1, 0
- Butirosin and neomycin biosynthesis: 1, 0
- Styrene degradation: 1, 0
- erythro-tetrahydrobiopterin biosynthesis I: 1, 0
- Naphthalene degradation: 1, 0
- Tropane, piperidine and pyridine alkaloid biosynthesis: 1, 0
- L-proline biosynthesis II (from arginine): 1, 0
- S-methyl-5-thio-alpha-D-ribose 1-phosphate degradation II: 1, 0
- Insect hormone biosynthesis: 1, 0
- oxalate biosynthesis: 1, 0
- L-proline biosynthesis IV: 1, 0
- Biosynthesis of unsaturated fatty acids: 1, 0
- ophiobolin F biosynthesis: 1, 0
- D-galacturonate degradation II: 1, 0
- Isoquinoline alkaloid biosynthesis: 1, 0
- alliin metabolism: 1, 0
- N-methyl-Δ1-pyrrolinium cation biosynthesis: 1, 0

Biomass reaction ECOLI_1_Biomass: H2O [cytosol] + ATP [cytosol] + NAD [cytosol] + NADP [cytosol] + CoA [cytosol] + FAD [cytosol] + Pyridoxal phosphate [cytosol] + S-Adenosyl-L-methionine [cytosol] + Fe2+ [cytosol] + L-Glutamate [cytosol] + Heme [cytosol] + Manganese [cytosol] + Glycine [cytosol] + Zn2+ [cytosol] + L-Alanine [cytosol] + GTP [cytosol] + L-Lysine [cytosol] + L-Aspartate [cytosol] + Sulfate [cytosol] + L-Arginine [cytosol] + CTP [cytosol] + L-Glutamine [cytosol] + L-Serine [cytosol] + TPP [cytosol] + L-Methionine [cytosol] + UTP [cytosol] + Ca2+ [cytosol] + L-Tryptophan [cytosol] + L-Phenylalanine [cytosol] + L-Tyrosine [cytosol] + L-Cysteine [cytosol] + Tetrahydrofolate [cytosol] + C00115 [cytosol] + L-Leucine [cytosol] + dATP [cytosol] + L-Histidine [cytosol] + 5-10-Methylenetetrahydrofolate [cytosol] + L-Proline [cytosol] + L-Asparagine [cytosol] + Co2+ [cytosol] + L-Valine [cytosol] + L-Threonine [cytosol] + 10-Formyltetrahydrofolate [cytosol] + K+ [cytosol] + Riboflavin [cytosol] + dGTP [cytosol] + Mg [cytosol] + L-Isoleucine [cytosol] + dCTP [cytosol] + TTP [cytosol] + Siroheme [cytosol] + NH3 [cytosol] + C03543 [cytosol] + 2-Octaprenyl-6-hydroxyphenol [cytosol] + kdo2-lipid iva [extracellular space] + Molybdate [cytosol] + cu2 [cytosol] + fe3 [cytosol] + murein5px4p [periplasm] + Phosphatidylethanolamine (dihexadecanoyl, n-C16:0) [cytosol] + pe160 [periplasm] + Phosphatidylethanolamine (dihexadec-9enoyl, n-C16:1) [cytosol] + pe161 [periplasm] => ADP [cytosol] + Phosphate [cytosol] + PPi [cytosol] + H+ [cytosol]

Biomass reaction E. coli biomass objective function (iJO1366) - WT - with 53.95 GAM estimate: 0.000223 2-Demethylmenaquinol 8 [cytosol] + 2.5e-05 [2Fe-2S] iron-sulfur cluster [cytosol] + 0.000248 [4Fe-4S] iron-sulfur cluster [cytosol] + 48.7529 H2O [cytosol] + 54.12 ATP [cytosol] + 0.001787 NAD [cytosol] + 4.5e-05 NADH [cytosol] + 0.000335 NADPH [cytosol] + 0.000112 NADP [cytosol] + 0.000168 CoA [cytosol] + 0.000223 FAD [cytosol] + 0.000223 Pyridoxal phosphate [cytosol] + 0.000223 S-Adenosyl-L-methionine [cytosol] + 0.006388 Fe2+ [cytosol] + 0.000279 Acetyl-CoA [cytosol] + 0.255712 L-Glutamate [cytosol] + 0.000223 Heme [cytosol] + 0.000658 Manganese [cytosol] + 0.595297 Glycine [cytosol] + 0.000324 Zn2+ [cytosol] + 0.499149 L-Alanine [cytosol] + 0.209121 GTP [cytosol] + 0.333448 L-Lysine [cytosol] + 0.234232 L-Aspartate [cytosol] + 0.000223 GSH [cytosol] + 0.004126 Sulfate [cytosol] + 0.28742 L-Arginine [cytosol] + 0.129799 CTP [cytosol] + 0.255712 L-Glutamine [cytosol] + 0.209684 L-Serine [cytosol] + 0.000223 TPP [cytosol] + 0.149336 L-Methionine [cytosol] + 0.140101 UTP [cytosol] + 0.004952 Ca2+ [cytosol] + 0.055234 L-Tryptophan [cytosol] + 0.180021 L-Phenylalanine [cytosol] + 0.133993 L-Tyrosine [cytosol] + 3.1e-05 Malonyl-CoA [cytosol] + 9.8e-05 Succinyl-CoA [cytosol] + 0.088988 L-Cysteine [cytosol] + 0.000223 Tetrahydrofolate [cytosol] + 2e-06 btn [cytosol] + 0.437778 L-Leucine [cytosol] + 0.024805 dATP [cytosol] + 0.03327 Putrescine [cytosol] + 0.092056 L-Histidine [cytosol] + 0.000223 5-10-Methylenetetrahydrofolate [cytosol] + 0.214798 L-Proline [cytosol] + 0.234232 L-Asparagine [cytosol] + 2.4e-05 Co2+ [cytosol] + 0.154187 glycogen [cytosol] + 0.411184 L-Valine [cytosol] + 0.246506 L-Threonine [cytosol] + 0.000223 adocbl [cytosol] + 0.000223 10-Formyltetrahydrofolate [cytosol] + 0.18569 K+ [cytosol] + 0.000223 chor [cytosol] + 0.000223 Riboflavin [cytosol] + 0.025612 dGTP [cytosol] + 0.000307 ni2 [cytosol] + 0.008253 Mg [cytosol] + 0.006744 Spermidine [cytosol] + 0.000223 QH2 [cytosol] + 0.282306 L-Isoleucine [cytosol] + 0.000223 5mthf [cytosol] + 0.025612 dCTP [cytosol] + 0.024805 TTP [cytosol] + 0.004952 cl [cytosol] + 0.000223 Siroheme [cytosol] + 0.012379 NH3 [cytosol] + 5.5e-05 udcpdp [cytosol] + 0.000223 Menaquinol [cytosol] + 7e-06 Molybdate [cytosol] + 0.000116 Bis-molybdopterin guanine dinucleotide [cytosol] + 0.002944 clpn160 [periplasm] + 0.00229 clpn161 [periplasm] + 0.00118 clpn181 [periplasm] + 0.008151 colipa [extracellular space] + 0.000674 cu2 [cytosol] + 0.000223 Enterochelin [cytosol] + 0.007428 fe3 [cytosol] + 0.000223 Heme O C49H56FeN4O5 [cytosol] + 3e-06 Lipoate (protein bound) [cytosol] + 7e-06 Molybdopterin cytosine dinucleotide [cytosol] + 7e-06 Molybdopterin guanine dinucleotide [cytosol] + 0.001345 murein3p3p [periplasm] + 0.000605 murein3px4p [periplasm] + 0.005381 murein4p4p [periplasm] + 0.005448 murein4px4p [periplasm] + 0.000673 murein4px4px4p [periplasm] + 0.012366 Phosphatidylethanolamine (dihexadecanoyl, n-C16:0) [cytosol] + 0.031798 pe160 [periplasm] + 0.009618 Phosphatidylethanolamine (dihexadec-9enoyl, n-C16:1) [cytosol] + 0.024732 pe161 [periplasm] + 0.004957 Phosphatidylethanolamine (dioctadec-11-enoyl, n-C18:1) [cytosol] + 0.012747 pe181 [periplasm] + 0.005707 Phosphatidylglycerol (dihexadecanoyl, n-C16:0) [cytosol] + 0.004892 pg160 [periplasm] + 0.004439 Phosphatidylglycerol (dihexadec-9-enoyl, n-C16:1) [cytosol] + 0.003805 pg161 [periplasm] + 0.002288 Phosphatidylglycerol (dioctadec-11-enoyl, n-C18:1) [cytosol] + 0.001961 pg181 [periplasm] => 53.95 ADP [cytosol] + 53.9459 Phosphate [cytosol] + 0.749831 PPi [cytosol] + 53.95 H+ [cytosol]